EMBL GEMs Pseudomonas fluorescens F113: Alanine and Aspartate Metabolism
Organism: Pseudomonas fluorescens F113
9 reactions and 18 genes.
The model file names no subsystems; reactions are grouped by the subsystem or pathway that their identifiers have in BiGG, VMH, KEGG or MetaCyc, so a group may be only a fragment of its pathway.

1. Alanine racemase, EC 5.1.1.1
   L-Alanine <=> D-Alanine  (cytosol)
   Genes: WP_014340847.1

2. D-Amino acid dehydrogenase, EC 1.4.99.1
   D-Alanine + FAD + H2O => FADH2 + Ammonium + Pyruvate  (cytosol)
   Genes: WP_014336534.1 or WP_014340848.1

3. L-alanine transaminase, EC 2.6.1.2
   2-Oxoglutarate + L-Alanine <=> L-Glutamate + Pyruvate  (cytosol)
   Genes: alaC or WP_014337282.1 or WP_014340235.1 or WP_014340852.1

4. Aspartate transaminase, EC 2.6.1.1
   2-Oxoglutarate + L-Aspartate <=> L-Glutamate + Oxaloacetate  (cytosol)
   Genes: WP_014336701.1 or WP_014337127.1 or WP_014337282.1 or WP_014337827.1 or WP_014339138.1 or WP_014340235.1 or WP_041476133.1

5. Aspartate semialdehyde dehydrogenase  irreversible, EC 1.2.1.11
   4-Phospho-L-aspartate + H+ + NADPH => L-Aspartate 4-semialdehyde + NADP+ + Phosphate  (cytosol)
   Genes: asd

6. L-asparaginase, EC 3.5.1.38
   L-Asparagine + H2O => L-Aspartate + Ammonium  (cytosol)
   Genes: WP_014335882.1

7. Asparagine synthase (glutamine-hydrolysing), EC 6.3.5.4
   L-Aspartate + ATP + L-Glutamine + H2O => AMP + L-Asparagine + L-Glutamate + H+ + Diphosphate  (cytosol)
   Genes: HU749_RS12795 or WP_014337203.1

8. L-aspartate oxidase, EC 1.4.3.2
   L-Aspartate + H2O + O2 => Hydrogen peroxide + Ammonium + Oxaloacetate  (cytosol)
   Genes: WP_014337027.1

9. L-aspartase, EC 4.3.1.1
   L-Aspartate => Fumarate + Ammonium  (cytosol)
   Genes: aspA

Genes: WP_014340847.1, alaC, WP_014337282.1, WP_014340235.1, WP_014340852.1, asd, WP_014335882.1, HU749_RS12795, WP_014337203.1, WP_014337027.1, aspA, WP_014336701.1, WP_014337127.1, WP_014337827.1, WP_014339138.1, WP_041476133.1, WP_014336534.1, WP_014340848.1